1287066.3 (emmamglass/PATHGENN): Toluene degradation
Organism: Enterococcus faecalis DENG1
4 reactions and 2 genes.
The model file names no subsystems; reactions are grouped by the subsystem or pathway that their identifiers have in BiGG, VMH, KEGG or MetaCyc, so a group may be only a fragment of its pathway.
Identifiers like llu:AKJ09_01258 are KEGG genes, often of other species, which seem to stand in for this genome's matching genes.

- 2-Chloro-5-methyl-cis-dienelactone + H2O <-> 2-Chloro-5-methylmaleylacetate + H+ in the cytosol. Dienelactone Hydrolase (EC 3.1.1.45), encoded by llu:AKJ09_01258.
- 3-Chloro-2-methylmaleylacetate + H+ -> 3-Chloro-2-methyldienelactone + H2O in the cytosol. Dienelactone Hydrolase (EC 3.1.1.45), encoded by llu:AKJ09_01258.
- 4-Methylmuconolactone -> H+ + 3-Methyl-cis,cis-muconate in the cytosol. 4-Methylmuconolactone lyase (decyclizing) (EC 5.5.1.1, 5.5.1.7), encoded by psuu:Psuf_018500.
- 3-Methyl-cis,cis-muconate + H+ <-> 3-Methylmuconolactone in the cytosol. muconate cycloisomerase (EC 5.5.1.1), encoded by psuu:Psuf_018500.